L-citrulline biosynthesis in an organism or community that the file does not name
Subsystem of Mada106 (Talon-Jost/SynCom), a genome-scale metabolic model of an organism or community that the file does not name. It holds 7 reactions and 7 genes.

- H2O + L-Glutamine => NH3 + L-Glutamate in the cytosol. L-Glutamine amidohydrolase (EC 3.5.1.38, 3.5.1.2), encoded by gnl_DSMZ_unitig_0_quiver_consensus_1476268_1476846 and gnl_DSMZ_unitig_0_quiver_consensus_1856555_1855923 and gnl_DSMZ_unitig_0_quiver_consensus_214075_214731.
- ATP + L-Glutamate <=> ADP + L-Glutamyl 5-phosphate in the cytosol. ATP:L-glutamate 5-phosphotransferase (EC 2.7.2.11), encoded by gnl_DSMZ_unitig_0_quiver_consensus_1106521_1107624.
- H+ + NADPH + L-Glutamyl 5-phosphate => Phosphate + NADP + L-Glutamate5-semialdehyde in the cytosol. L-glutamate-5-semialdehyde:NADP+ 5-oxidoreductase (phosphorylating) (EC 1.2.1.41), encoded by gnl_DSMZ_unitig_0_quiver_consensus_1109617_1110711.
- Carbamoylphosphate + Ornithine => Phosphate + H+ + Citrulline in the cytosol. Carbamoyl-phosphate:L-ornithine carbamoyltransferase (EC 2.1.3.3), no gene assigned.
- H2O + D-Glutamine => NH3 + D-Glutamate in the cytosol. D-Glutamine amidohydrolase (EC 3.5.1.38, 3.5.1.2), encoded by gnl_DSMZ_unitig_0_quiver_consensus_1476268_1476846 and gnl_DSMZ_unitig_0_quiver_consensus_1856555_1855923 and gnl_DSMZ_unitig_0_quiver_consensus_214075_214731.
- NADPH + L-Glutamyl 1-phosphate => Phosphate + NADP + L-Glutamate1-semialdehyde in the cytosol. (S)-4-Amino-5-oxopentanoate:NADP+ 5-oxidoreductase (EC 1.2.1.41), encoded by gnl_DSMZ_unitig_0_quiver_consensus_1109617_1110711.
- 2 H+ + NADH + 4-Hydroxy-L-glutamate <=> H2O + NAD + L-4-Hydroxyglutamatesemialdehyde in the cytosol. L-erythro-4-Hydroxyglutamate:NAD+ oxidoreductase (EC 1.2.1.88, 1.5.1.12), encoded by gnl_DSMZ_unitig_0_quiver_consensus_1032989_1034404 or gnl_DSMZ_unitig_0_quiver_consensus_942368_941142.

Genes: gnl_DSMZ_unitig_0_quiver_consensus_1106521_1107624, gnl_DSMZ_unitig_0_quiver_consensus_1476268_1476846, gnl_DSMZ_unitig_0_quiver_consensus_1856555_1855923, gnl_DSMZ_unitig_0_quiver_consensus_214075_214731, gnl_DSMZ_unitig_0_quiver_consensus_1109617_1110711, gnl_DSMZ_unitig_0_quiver_consensus_1032989_1034404, gnl_DSMZ_unitig_0_quiver_consensus_942368_941142